Terpenoid backbone biosynthesis in Staphylococcus aureus subsp aureus CIG1267
Subsystem of AGORA2 Staphylococcus aureus subsp aureus CIG1267, a genome-scale metabolic model of Staphylococcus aureus subsp aureus CIG1267, version 2.01. It holds 8 reactions and 5 genes.

reaction | equation | compartment | EC | gene rule | PMID
DXPS: 1-deoxy-D-xylulose 5-phosphate synthase | Glyceraldehyde 3-phosphate + H+ + Pyruvate => CO2 + 1-deoxy-D-xylulose 5-phosphate | cytosol | 4.1.3.37 | - | -
GGTT: geranylgeranyltranstransferase | 2-trans,6-trans,10-trans-geranylgeranyl diphosphate(3-) + Isopentenyl diphosphate => all-trans-Pentaprenyl diphosphate + Diphosphate | cytosol | 2.5.1.81 | DH62_RS14095 or DH62_RS14105 | -
PPTT: trans-pentaprenyltranstransferase | Isopentenyl diphosphate + all-trans-Pentaprenyl diphosphate => all-trans-Hexaprenyl diphosphate + Diphosphate | cytosol | 2.5.1.90 | DH62_RS14095 or DH62_RS14105 | -
HEXTT: trans-hexaprenyltranstransferase | all-trans-Hexaprenyl diphosphate + Isopentenyl diphosphate => all-trans-Heptaprenyl diphosphate + Diphosphate | cytosol | 2.5.1.30 | DH62_RS14105 and DH62_RS14095 | -
HETT: all-trans-Heptaprenyltransferase | all-trans-Heptaprenyl diphosphate + Isopentenyl diphosphate => all-trans-Octaprenyl diphosphate + Diphosphate | cytosol | 2.5.1.90 | - | -
MEPCT: 2-C-methyl-D-erythritol 4-phosphate cytidylyltransferase | 2-C-methyl-D-erythritol 4-phosphate + CTP + H+ => 4-(cytidine 5-diphospho)-2-C-methyl-D-erythritol + Diphosphate | cytosol | 2.7.7.60 | DH62_RS08000 or DH62_RS07975 | -
CDPMEK: 4-(cytidine 5-diphospho)-2-C-methyl-D-erythritol kinase | 4-(cytidine 5-diphospho)-2-C-methyl-D-erythritol + ATP => 2-phospho-4-(cytidine 5-diphospho)-2-C-methyl-D-erythritol + ADP + H+ | cytosol | 2.7.1.148 | DH62_RS16875 | -
PREN: prenyl transferase | Farnesyl diphosphate + 4 Isopentenyl diphosphate => all-trans-Heptaprenyl diphosphate + 4 Diphosphate | cytosol | 2.5.1.30 | - | -

Genes: DH62_RS16875, DH62_RS14095, DH62_RS14105, DH62_RS08000, DH62_RS07975